# Homologous recombination - Lentilactobacillus buchneri NRRL B-30929
KEGG pathway lbh03440
Organism: Lentilactobacillus buchneri NRRL B-30929 (Prokaryotes > Bacteria > Bacilli > Lentilactobacillus)
The steps and any description are KEGG's general ones. This genome's genes are matched to them by orthology.
Class: Genetic Information Processing > Replication and repair

Homologous recombination (HR) is essential for the accurate repair of DNA double-strand breaks (DSBs), potentially lethal lesions. HR takes place in the late S-G2 phase of the cell cycle and involves the generation of a single-stranded region of DNA, followed by strand invasion, formation of a Holliday junction, DNA synthesis using the intact strand as a template, branch migration and resolution. It is investigated that RecA/Rad51 family proteins play a central role. The breast cancer susceptibility protein Brca2 and the RecQ helicase BLM (Bloom syndrome mutated) are tumor suppressors that maintain genome integrity, at least in part, through HR.

## Genes
* Lbuc_0775: single-stranded-DNA-specific exonuclease RecJ [K07462; EC 3.1.-.-]
* Lbuc_0010: single-strand binding protein [K03111]
* Lbuc_0004: DNA replication and repair protein recF [K03629]
* Lbuc_1018: DNA repair protein recO [K03584]
* Lbuc_1374: Recombination protein recR [K06187]
* Lbuc_0912: Protein recA [K03553]
* Lbuc_1217: DNA polymerase I [K02335; EC 2.7.7.7]
* Lbuc_0917: Holliday junction ATP-dependent DNA helicase ruvA [K03550]
* Lbuc_0918: Holliday junction ATP-dependent DNA helicase ruvB [K03551; EC 5.6.2.4]
* Lbuc_1126: ATP-dependent DNA helicase RecG [K03655; EC 5.6.2.4]
* Lbuc_0722: helicase, RecD/TraA family [K03581; EC 3.1.11.5]
* Lbuc_1029: DNA polymerase III, alpha subunit [K02337; EC 2.7.7.7]
* Lbuc_0981: DNA polymerase III polC-type [K03763; EC 2.7.7.7]
* Lbuc_0002: DNA polymerase III, beta subunit [K02338; EC 2.7.7.7]
* Lbuc_1376: DNA polymerase III, subunits gamma and tau [K02343; EC 2.7.7.7]
* Lbuc_0751: DNA polymerase III, delta subunit [K02340; EC 2.7.7.7]
* Lbuc_1370: DNA polymerase III, delta prime subunit [K02341; EC 2.7.7.7]
* Lbuc_1304: Exonuclease RNase T and DNA polymerase III [K02342; EC 2.7.7.7]
* Lbuc_1137: primosomal protein N' [K04066; EC 5.6.2.4]
